One subsystem of KBase model GCF_001262035.1, a genome-scale metabolic model of Aggregatibacter aphrophilus: 62 reactions and 40 genes.
The model file names no subsystems; reactions are grouped by the subsystem or pathway that their identifiers have in BiGG, VMH, KEGG or MetaCyc, so a group may be only a fragment of its pathway.

reaction | equation | compartment | EC | gene rule | PMID
ATP:CMP phosphotransferase | ATP + CMP + H+ ⇌ ADP + CDP | cytosol | 2.7.4.14, 2.7.4.25 | ADJ80_RS06300 | -
2'-Deoxycytidine diphosphate:oxidized-thioredoxin 2'-oxidoreductase | CDP + trdrd → H2O + dCDP + trdox | cytosol | 1.17.4.1 | (ADJ80_RS07665 and ADJ80_RS08275) or (ADJ80_RS08270 and ADJ80_RS07675) | -
ATP:dCDP phosphotransferase | ATP + dCDP ⇌ ADP + dCTP | cytosol | 2.7.4.6 | ADJ80_RS05745 | -
dCTP:cytidine 5'-phosphotransferase | dCTP + Cytidine ⇌ CMP + H+ + dCDP | cytosol | 2.7.1.48 | ADJ80_RS09860 | -
ATP:dCMP phosphotransferase | ATP + H+ + dCMP ⇌ ADP + dCDP | cytosol | 2.7.4.14, 2.7.4.25 | ADJ80_RS06300 | -
dCTP:uridine 5'-phosphotransferase | Uridine + dCTP ⇌ H+ + UMP + dCDP | cytosol | 2.7.1.48 | ADJ80_RS09860 | -
dATP:uridine 5'-phosphotransferase | dATP + Uridine ⇌ H+ + UMP + dADP | cytosol | 2.7.1.48 | ADJ80_RS09860 | -
dTTP:uridine 5'-phosphotransferase | Uridine + TTP ⇌ H+ + UMP + dTDP | cytosol | 2.7.1.48 | ADJ80_RS09860 | -
Uridine 5'-monophosphate phosphohydrolase | H2O + UMP → Phosphate + Uridine | cytosol | 3.1.3.5 | ADJ80_RS05565 and ADJ80_RS00075 | -
UTP:uridine 5'-phosphotransferase | UTP + Uridine ⇌ UDP + H+ + UMP | cytosol | 2.7.1.48 | ADJ80_RS09860 | -
dGTP:uridine 5'-phosphotransferase | dGTP + Uridine ⇌ H+ + UMP + dGDP | cytosol | 2.7.1.48 | ADJ80_RS09860 | -
GTP:uridine 5'-phosphotransferase | GTP + Uridine ⇌ GDP + H+ + UMP | cytosol | 2.7.1.48 | ADJ80_RS09860 | -
ATP:uridine 5'-phosphotransferase | ATP + Uridine ⇌ ADP + H+ + UMP | cytosol | 2.7.1.48 | ADJ80_RS09860 | -
dUTP:uridine 5'-phosphotransferase | Uridine + dUTP ⇌ H+ + UMP + dUDP | cytosol | 2.7.1.48 | ADJ80_RS09860 | -
ITP:uridine 5'-phosphotransferase | ITP + Uridine ⇌ H+ + IDP + UMP | cytosol | 2.7.1.48 | ADJ80_RS09860 | -
ITP:cytidine 5'-phosphotransferase | ITP + Cytidine ⇌ CMP + H+ + IDP | cytosol | 2.7.1.48 | ADJ80_RS06300 | -
dUTP:cytidine 5'-phosphotransferase | dUTP + Cytidine ⇌ CMP + H+ + dUDP | cytosol | 2.7.1.48 | ADJ80_RS09860 | -
ATP:dUDP phosphotransferase | ATP + dUDP ⇌ ADP + dUTP | cytosol | 2.7.4.6 | ADJ80_RS05745 | -
dUTP nucleotidohydrolase | H2O + dUTP → PPi + 2 H+ + dUMP | cytosol | 3.6.1.19, 3.6.1.23 | ADJ80_RS03955 | -
ATP:deoxyuridine 5'-phosphotransferase | ATP + Deoxyuridine ⇌ ADP + H+ + dUMP | cytosol | 2.7.1.21 | ADJ80_RS04295 | -
2'-Deoxyuridine 5'-monophosphate phosphohydrolase | H2O + dUMP → Phosphate + Deoxyuridine | cytosol | 3.1.3.5 | (ADJ80_RS05565 and ADJ80_RS00075) or ADJ80_RS02390 | -
deoxyuridine:orthophosphate 2-deoxy-D-ribosyltransferase | Phosphate + Deoxyuridine ⇌ Uracil + deoxyribose-1-phosphate | cytosol | 2.4.2.1, 2.4.2.23, 2.4.2.3 | ADJ80_RS01155 | -
uracil hydro-lyase (adding D-ribose 5-phosphate;pseudouridine-5'-phosphate-forming) | Uracil + ribose-5-phosphate → H2O + Pseudouridine 5'-phosphate | cytosol | 3.2.-.-, 4.2.1.70 | (ADJ80_RS08385 and ADJ80_RS08925) or (ADJ80_RS10825 and ADJ80_RS04080 and ADJ80_RS07870 and ADJ80_RS07470 and ADJ80_RS02495 and ADJ80_RS04675 and ADJ80_RS01895) | -
UMP:diphosphate phospho-alpha-D-ribosyltransferase | Uracil + PRPP → PPi + H+ + UMP | cytosol | 2.4.2.9 | ADJ80_RS04600 and ADJ80_RS03545 | -
Uridine:phosphate alpha-D-ribosyltransferase | Phosphate + Uridine ⇌ Uracil + Ribose 1-phosphate | cytosol | 2.4.2.2, 2.4.2.3 | ADJ80_RS03350 | -
5,10-Methylenetetrahydrofolate:dUMP C-methyltransferase | 5-10-Methylenetetrahydrofolate + dUMP → dTMP + Dihydrofolate | cytosol | 2.1.1.45 | ADJ80_RS04945 | -
Thymidylate 5'-phosphohydrolase | H2O + dTMP → Phosphate + Thymidine | cytosol | 3.1.3.35, 3.1.3.5 | ADJ80_RS05565 and ADJ80_RS00075 | -
ATP:thymidine 5'-phosphotransferase | ATP + Thymidine ⇌ ADP + H+ + dTMP | cytosol | 2.7.1.21 | ADJ80_RS04295 | -
ATP:dTMP phosphotransferase | ATP + H+ + dTMP ⇌ ADP + dTDP | cytosol | 2.7.4.12, 2.7.4.13, 2.7.4.9 | ADJ80_RS00315 | -
dTTP:cytidine 5'-phosphotransferase | TTP + Cytidine ⇌ CMP + H+ + dTDP | cytosol | 2.7.1.48 | ADJ80_RS09860 | -
ATP:dTDP phosphotransferase | ATP + dTDP ⇌ ADP + TTP | cytosol | 2.7.4.6 | ADJ80_RS05745 | -
dGTP:cytidine 5'-phosphotransferase | dGTP + Cytidine ⇌ CMP + H+ + dGDP | cytosol | 2.7.1.48 | ADJ80_RS09860 | -
Cytidine aminohydrolase | H2O + H+ + Cytidine ⇌ NH3 + Uridine | cytosol | 3.5.4.5 | ADJ80_RS06645 | -
dATP:cytidine 5'-phosphotransferase | dATP + Cytidine ⇌ CMP + H+ + dADP | cytosol | 2.7.1.48 | ADJ80_RS09860 | -
dCTP aminohydrolase | H2O + H+ + dCTP → NH3 + dUTP | cytosol | 3.5.4.13 | ADJ80_RS09855 | -
NADPH:oxidized-thioredoxin oxidoreductase | NADPH + H+ + trdox ⇌ NADP + trdrd | cytosol | 1.6.4.5, 1.8.1.9 | ADJ80_RS09260 | -
2'-Deoxyuridine 5'-triphosphate:oxydized-thioredoxin 2'-oxidoreductase | CTP + trdrd → H2O + dCTP + trdox | cytosol | 1.17.4.2 | ADJ80_RS04850 | -
2'-Deoxyuridine 5'-triphosphate:oxydized-thioredoxin 2'-oxidoreductase | UTP + trdrd → H2O + dUTP + trdox | cytosol | 1.17.4.2 | ADJ80_RS04850 | -
2'-Deoxyuridine 5'-diphosphate:oxidized-thioredoxin 2'-oxidoreductase | UDP + trdrd → H2O + dUDP + trdox | cytosol | 1.17.4.1 | (ADJ80_RS07665 and ADJ80_RS08275) or (ADJ80_RS08270 and ADJ80_RS07675) | -
ATP:CDP phosphotransferase | ATP + CDP ⇌ ADP + CTP | cytosol | 2.7.4.6 | ADJ80_RS05745 | -
UTP:ammonia ligase(ADP-forming) | ATP + NH3 + UTP ⇌ ADP + Phosphate + CTP + 2 H+ | cytosol | 6.3.4.2 | ADJ80_RS01635 | -
CTP aminohydrolase | H2O + CTP + H+ → NH3 + UTP | cytosol | 3.5.4.13 | ADJ80_RS09855 | -
UTP:L-glutamine amido-ligase (ADP-forming) | H2O + ATP + L-Glutamine + UTP → ADP + Phosphate + L-Glutamate + CTP + 2 H+ | cytosol | 6.3.4.2 | ADJ80_RS01635 | -
UTP:cytidine 5'-phosphotransferase | UTP + Cytidine ⇌ UDP + CMP + H+ | cytosol | 2.7.1.48 | ADJ80_RS09860 | -
ATP:UDP phosphotransferase | ATP + UDP ⇌ ADP + UTP | cytosol | 2.7.4.6 | ADJ80_RS05745 | -
2'-Deoxycytidine 5'-monophosphate phosphohydrolase | H2O + dCMP → Phosphate + Deoxycytidine | cytosol | 3.1.3.-, 3.1.3.5 | ADJ80_RS05565 and ADJ80_RS00075 | -
Deoxycytidine aminohydrolase | H2O + H+ + Deoxycytidine → NH3 + Deoxyuridine | cytosol | 3.5.4.14, 3.5.4.5 | ADJ80_RS06645 | -
Cytosine aminohydrolase | H2O + H+ + Cytosine → NH3 + Uracil | cytosol | 3.5.4.1 | ADJ80_RS01705 | -
UDP-glucose glucophosphohydrolase | H2O + UDP-glucose → 2 H+ + Glucose-1-phosphate + UMP | cytosol | 3.6.1.45, 3.6.1.8, 3.6.1.9 | ADJ80_RS05565 | -
dCMP aminohydrolase | H2O + H+ + dCMP → NH3 + dUMP | cytosol | 3.5.4.12 | ADJ80_RS00095 | -
Orotidine-5'-phosphate:diphosphate phospho-alpha-D-ribosyl-transferase | PRPP + Orotate → PPi + H+ + Orotidylic acid | cytosol | 2.4.2.10 | ADJ80_RS00920 | -
orotidine-5'-phosphate carboxy-lyase (UMP-forming) | H+ + Orotidylic acid → CO2 + UMP | cytosol | 4.1.1.23 | ADJ80_RS06325 | -
2',3'-Cyclic CMP 3'-nucleotidohydrolase | H2O + 2',3'-Cyclic CMP → H+ + 3'-CMP | cytosol | 3.1.4.16 | ADJ80_RS09625 and ADJ80_RS00075 | -
Cytidine-5'-monophosphate phosphohydrolase | H2O + CMP → Phosphate + Cytidine | cytosol | 3.1.3.5, 3.1.3.91 | ADJ80_RS05565 and ADJ80_RS00075 | -
GTP:cytidine 5'-phosphotransferase | GTP + Cytidine ⇌ GDP + CMP + H+ | cytosol | 2.7.1.-, 2.7.1.48 | ADJ80_RS09860 | -
ATP:cytidine 5'-phosphotransferase | ATP + Cytidine ⇌ ADP + CMP + H+ | cytosol | 2.7.1.-, 2.7.1.213, 2.7.1.48 | ADJ80_RS09860 | -
2',3'-Cyclic UMP 3'-nucleotidohydrolase | H2O + 2',3'-Cyclic UMP → H+ + 3'-UMP | cytosol | 3.1.4.16 | ADJ80_RS09625 and ADJ80_RS00075 | -
5-Methylcytosine aminohydrolase | H2O + H+ + 5-Methylcytosine → NH3 + Thymine | cytosol | 3.5.4.1 | ADJ80_RS01705 | -
P1,P4-bis(5'-uridyl)-tetraphosphate uridylohydrolase | H2O + UppppU → UTP + H+ + UMP | cytosol | 3.6.1.17 | ADJ80_RS05075 | -
hydrogen-carbonate:L-glutamine amido-ligase (ADP-forming, carbamate-phosphorylating) | H2O + 2 ATP + L-Glutamine + H2CO3 → 2 ADP + Phosphate + L-Glutamate + 2 H+ + Carbamoylphosphate | cytosol | 6.3.5.5 | ADJ80_RS08540 and ADJ80_RS08530 | -
Carbamoyl-phosphate:L-aspartate carbamoyltransferase | L-Aspartate + Carbamoylphosphate → Phosphate + H+ + N-Carbamoyl-L-aspartate | cytosol | 2.1.3.2 | - | -
(S)-Dihydroorotate amidohydrolase | H+ + N-Carbamoyl-L-aspartate → H2O + S-Dihydroorotate | cytosol | 3.5.2.3 | - | -

Subsystem: Pyrimidine metabolism